iJB785_no_zero_flux_flipped (pnnl-predictive-phenomics/syn_bmca): Intracellular demand
Organism: an organism or community that the file does not name
7 reactions.
The model file names no subsystems; reactions are grouped by the subsystem or pathway that their identifiers have in BiGG, VMH, KEGG or MetaCyc, so a group may be only a fragment of its pathway.

Boundary reactions, cytosol, leaves the system: Formate; Hydrogen; Dialurate; Carbon monoxide; 5'-deoxyribose; S-Adenosyl-4-methylthio-2-oxobutanoate; Photon energy loss (heat/fluorescence).